Glyoxylate and dicarboxylate metabolism in Salmonella enterica subsp enterica serovar Agona str 11 A 05
Subsystem of AGORA2 Salmonella enterica subsp enterica serovar Agona str 11 A 05, a genome-scale metabolic model of Salmonella enterica subsp enterica serovar Agona str 11 A 05, version 2.01. It holds 13 reactions and 37 genes.

1. 2-Hydroxy-3-oxoadipate glyoxylate-lyase (carboxylating)
   2-Hydroxy-3-oxoadipate + CO2 ⇌ 2-Oxoglutarate + glyoxylate + H+  (cytosol)
   Genes: SA11_RS09660

2. glyoxalate carboligase, EC 4.1.1.47
   2 glyoxylate + H+ → 2-Hydroxy-3-oxopropanoate + CO2  (cytosol)
   Genes: WP_001096868.1 or SA11_RS10335

3. hydroxypyruvate isomerase, EC 5.3.1.22
   3-hydroxypyruvate ⇌ 2-Hydroxy-3-oxopropanoate  (cytosol)
   Genes: SA11_RS08280 or SA11_RS10340 or WP_000943594.1

4. tartronate semialdehyde reductase irreversible
   2-Hydroxy-3-oxopropanoate + H+ + NADH → D-glycerate + NAD+  (cytosol)
   Genes: (WP_000178106.1 or WP_000765815.1 or SA11_RS10345 or SA11_RS18595) or (WP_000178106.1 or WP_000765815.1 or SA11_RS10345 or SA11_RS18595)

5. Glycerate Kinase, EC 2.7.1.165, 2.7.1.31
   ATP + D-glycerate → D-Glycerate 2-phosphate + ADP + H+  (cytosol)
   Genes: SA11_RS11795 or SA11_RS15385

6. tartronate semialdehyde reductase, NADP, EC 1.1.1.60
   2-Hydroxy-3-oxopropanoate + H+ + NADPH ⇌ D-glycerate + NADP+  (cytosol)
   Genes: (WP_000765815.1 or WP_000178106.1 or SA11_RS10345 or SA11_RS18595) or (WP_000178106.1 or WP_000765815.1 or SA11_RS10345 or SA11_RS18595)

7. Glyoxylate Oxidase
   glyoxylate + H2O + NAD+ → 2 H+ + NADH + oxalate(2-)  (cytosol)
   Genes: WP_000183988.1 or SA11_RS07225 or WP_000153505.1 or WP_001075642.1 or WP_000985847.1 or WP_001097674.1

8. Glyoxylate synthase, reversible, EC 2.3.3.9
   CoA + H+ + L-malate ⇌ Acetyl-CoA + glyoxylate + H2O  (cytosol)
   Genes: 1265643.3.3337_44.peg

9. formamidase, EC 3.5.1.49
   Formamide + H2O → Formate + Ammonium  (cytosol)

10. Formate Dehydrogenase, EC 1.2.1.2
   Formate + NAD+ → CO2 + NADH  (cytosol)
   Genes: SA11_RS20995 or (SA11_RS06030 or SA11_RS06035) or SA11_RS20990 or (SA11_RS06480 or SA11_RS24640) or SA11_RS24630 or SA11_RS24635 or SA11_RS24645

11. lacaldehyde reductase (S-propane-1,2-diol forming), EC 1.1.1.77
   H+ + (S)-lactaldehyde + NADH ⇌ (S)-propane-1,2-diol + NAD+  (cytosol)
   Genes: (WP_000009261.1 or WP_000013562.1 or SA11_RS07965) or (WP_000009261.1 or SA11_RS07965 or WP_000013562.1)

12. Phosphoglycolate Phosphatase, EC 3.1.3.18
   2-phosphonatoglycolate(3-) + H2O → glycolate + phosphate  (cytosol)
   Genes: WP_000359652.1 or SA11_RS27530

13. L(+)-tartrate dehydratase, EC 4.2.1.32
   L-tartrate → H2O + Oxaloacetate  (cytosol)
   Genes: SA11_RS26530 or (SA11_RS26525 or SA11_RS10010 or SA11_RS29060)

Genes: SA11_RS09660, SA11_RS20995, SA11_RS06030, SA11_RS06035, SA11_RS20990, SA11_RS06480, SA11_RS24640, SA11_RS24630, SA11_RS24635, SA11_RS24645, WP_001096868.1, SA11_RS10335, WP_000183988.1, SA11_RS07225, WP_000153505.1, WP_001075642.1, WP_000985847.1, WP_001097674.1, 1265643.3.3337_44.peg, SA11_RS11795, SA11_RS15385, SA11_RS08280, SA11_RS10340, WP_000943594.1, WP_000009261.1, WP_000013562.1, SA11_RS07965, WP_000359652.1, SA11_RS27530, SA11_RS26530, SA11_RS26525, SA11_RS10010, SA11_RS29060, WP_000178106.1, WP_000765815.1, SA11_RS10345, SA11_RS18595